A KEGG organism pathway
Organism: Xanthomonas hortorum (Prokaryotes > Bacteria > other Gammaproteobacteria > Xanthomonas)
Derived from the reference map by orthology, which does not show that the pathway is active here.

## Reactions
1-Hydroxymethylnaphthalene => 1-Naphthaldehyde. 1-Hydroxymethylnaphthalene + NAD+ <=> 1-Naphthaldehyde + NADH + H+ (R06917, EC 1.1.1.1). Catalysed by S-(hydroxymethyl)glutathione dehydrogenase / alcohol dehydrogenase: XJ27_19380, XJ27_19780; alcohol dehydrogenase, propanol-preferring: XJ27_16235.
(2-Naphthyl)methanol => 2-Naphthaldehyde. (2-Naphthyl)methanol + NAD+ <=> 2-Naphthaldehyde + NADH + H+ (R06927, EC 1.1.1.1). Catalysed by S-(hydroxymethyl)glutathione dehydrogenase / alcohol dehydrogenase: XJ27_19380, XJ27_19780; alcohol dehydrogenase, propanol-preferring: XJ27_16235.

This pathway is Naphthalene degradation - Xanthomonas hortorum.
KEGG pathway xhr00626
Class: Metabolism > Xenobiotics biodegradation and metabolism
